A KEGG organism pathway
Organism: Acinetobacter sp. Tol 5 (Prokaryotes > Bacteria > other Gammaproteobacteria > Acinetobacter)
Genes are placed on KEGG's reference pathway by orthology. The organism may not use every step.

Genes:
ppk_1 (TOL5_10900): polyphosphate kinase [K00937; EC 2.7.4.1]
ppk_2 (TOL5_22670): polyphosphate kinase [K00937; EC 2.7.4.1]
pnp (TOL5_38640): polyribonucleotide nucleotidyltransferase [K00962; EC 2.7.7.8]
pcnB (TOL5_36440): poly(A) polymerase [K00970; EC 2.7.7.19]
eno (TOL5_19380): enolase 1/2/3 [K01689; EC 4.2.1.11]
rho (TOL5_34350): transcription termination factor Rho [K03628]
rhlB (TOL5_17040): ATP-dependent RNA helicase RhlB [K03732; EC 5.6.2.7]
dnaK (TOL5_42490): molecular chaperone DnaK [K04043]
groL (TOL5_31900): chaperonin GroEL [K04077; EC 5.6.1.7]
rne (TOL5_04320): ribonuclease E [K08300; EC 3.1.26.12]
rppH (TOL5_04530): putative (di)nucleoside polyphosphate hydrolase [K08311; EC 3.6.1.-]
rnr (TOL5_37420): ribonuclease R [K12573; EC 3.1.13.1]

The pathway described above: RNA degradation - Acinetobacter sp. Tol 5
KEGG pathway aciz03018
Class: Genetic Information Processing > Folding, sorting and degradation
